One carbon pool by folate in an organism or community that the file does not name
Subsystem of GFM_MEintmetabat6647_SEED_model (celawson87/reverseEcology), a genome-scale metabolic model of an organism or community that the file does not name. It holds 4 reactions and 2 genes.
The model file names no subsystems; reactions are grouped by the subsystem or pathway that their identifiers have in BiGG, VMH, KEGG or MetaCyc, so a group may be only a fragment of its pathway.

1. 5-methyltetrahydrofolate:NADP+ oxidoreductase (rxn00910_c0), EC 1.7.99.5
   NADP + 5-Methyltetrahydrofolate <=> H+ + 5-10-Methylenetetrahydrofolate + NADPH  (cytosol_0)
   Genes: kb|g.236123.CDS.801

2. 5-methyltetrahydrofolate:NAD+ oxidoreductase (rxn04954_c0), EC 1.5.1.20
   5-Methyltetrahydrofolate + NAD <=> H+ + NADH + 5-10-Methylenetetrahydrofolate  (cytosol_0)
   Genes: kb|g.236123.CDS.801

3. Formate:tetrahydrofolate ligase (ADP-forming) (rxn00690_c0), EC 3.5.4.9
   ATP + Tetrahydrofolate + Formate <=> 10-Formyltetrahydrofolate + Phosphate + ADP  (cytosol_0)
   Genes: kb|g.236123.CDS.806

4. 5,10-Methenyltetrahydrofolate 5-hydrolase(decyclizing) (rxn01211_c0), EC 3.5.4.9
   H2O + 5-10-Methenyltetrahydrofolate <=> 10-Formyltetrahydrofolate + H+  (cytosol_0)
   Genes: kb|g.236123.CDS.806

Genes: kb|g.236123.CDS.801, kb|g.236123.CDS.806